Murein Recycling in an organism or community that the file does not name
Subsystem of GCF_002221705.2 (pascalaldo/bigg_models_data), a genome-scale metabolic model of an organism or community that the file does not name. It holds 15 reactions and 12 genes.
The model file names no subsystems; reactions are grouped by the subsystem or pathway that their identifiers have in BiGG, VMH, KEGG or MetaCyc, so a group may be only a fragment of its pathway.

- N-Acetyl-D-glucosamine + ATP => N-Acetyl-D-glucosamine 6-phosphate + ADP + H+ in the cytosol. N-acetylglucosamine kinase (EC 2.7.1.59), encoded by CLOINNGCF_002221705_21765.
- D-Alanyl-D-alanine + H2O => 2 D-Alanine in the cytosol. D-alanine-D-alanine dipeptidase (EC 3.4.13.22), encoded by CLOINNGCF_002221705_01450.
- L-alanine-L-glutamate + H2O => L-Alanine + L-Glutamate in the cytosol. L-alanyl-gamma-L-glutamate peptidase (EC 3.4.13.18), encoded by CLOINNGCF_002221705_01435 or CLOINNGCF_002221705_17085.
- H2O + Two disacharide linked murein units, pentapeptide crosslinked tetrapeptide (A2pm->D-ala) (middle of chain) => Two linked disacharide pentapeptide and tetrapeptide murein units (uncrosslinked, middle of chain) in the periplasm. Murein D,D-endopeptidase (murein5px4p) (periplasm), encoded by CLOINNGCF_002221705_06870 or CLOINNGCF_002221705_07075.
- H2O + Three disacharide linked murein units (tetrapeptide crosslinked tetrapeptide (A2pm->D-ala) & tetrapeptide corsslinked tetrapeptide (A2pm->D-ala)) (middle of chain) => Three disacharide linked murein units (tetrapeptide crosslinked tetrapeptide (A2pm->D-ala), one uncrosslinked tetrapaptide) (middle of chain) in the periplasm. Murein D,D-endopeptidase (murein4px4px4p) (periplasm), encoded by CLOINNGCF_002221705_06870 or CLOINNGCF_002221705_07075.
- Three disacharide linked murein units (tetrapeptide crosslinked tetrapeptide (A2pm->D-ala), one uncrosslinked tetrapaptide) (middle of chain) => N-Acetyl-D-glucosamine(anhydrous)N-Acetylmuramyl-tetrapeptide + Two disacharide linked murein units, tetrapeptide corsslinked tetrapeptide (A2pm->D-ala) (middle of chain) in the periplasm. Murein lytic transglycosylase (murein4px4p4p) (periplasm), no gene assigned.
- N-Acetyl-D-glucosamine(anhydrous)N-Acetylmuramyl-tetrapeptide + H2O => L-alanine-D-glutamate-meso-2,6-diaminoheptanedioate-D-alanine + N-Acetyl-D-glucosamine(anhydrous)N-Acetylmuramic acid in the periplasm. N-Acetyl-D-glucosamine(anhydrous)N-Acetylmuramyl-tetrapeptide amidase (periplasm), encoded by CLOINNGCF_002221705_02550.
- L-alanine-D-glutamate-meso-2,6-diaminoheptanedioate-D-alanine [periplasm] + ATP [cytosol] + H2O [cytosol] => L-alanine-D-glutamate-meso-2,6-diaminoheptanedioate-D-alanine [cytosol] + ADP [cytosol] + H+ [cytosol] + Phosphate [cytosol]. Tetrapeptide (LalaDgluMdapDala) transport via ABC system (periplasm), encoded by CLOINNGCF_002221705_21940 or (CLOINNGCF_002221705_12485 and CLOINNGCF_002221705_12490 and CLOINNGCF_002221705_12500) or (CLOINNGCF_002221705_10600 and CLOINNGCF_002221705_12485 and CLOINNGCF_002221705_12490 and CLOINNGCF_002221705_12500).
- L-alanine-D-glutamate-meso-2,6-diaminoheptanedioate-D-alanine + H2O => L-alanine-D-glutamate-meso-2,6-diaminoheptanedioate + D-Alanine in the cytosol. Tetrapeptide L,D-carboxypeptidase, no gene assigned.
- L-alanine-D-glutamate-meso-2,6-diaminoheptanedioate + ATP + UDP-N-acetylmuramate => ADP + H+ + Phosphate + UDP-N-acetylmuramoyl-L-alanyl-D-gamma-glutamyl-meso-2,6-diaminopimelate in the cytosol. UDP-N-acetylmuramate:L-alanyl-gamma-D-glutamyl-meso-diaminopimelate ligase, no gene assigned.
- H2O + Two disacharide linked murein units, tetrapeptide corsslinked tetrapeptide (A2pm->D-ala) (middle of chain) => Two linked disacharide tetrapeptide murein units (uncrosslinked, middle of chain) in the periplasm. Murein D,D-endopeptidase (murein4px4p) (periplasm), encoded by CLOINNGCF_002221705_06870 or CLOINNGCF_002221705_07075.
- H2O + Two disacharide linked murein units, pentapeptide corsslinked tripeptide (A2pm->A2pm) (middle of chain) => Two linked disacharide pentapeptide and tripeptide murein units (uncrosslinked, middle of chain) in the periplasm. Murein L,D-endopeptidase (murein5px3p) (periplasm), encoded by CLOINNGCF_002221705_07075.
- Two linked disacharide tetrapeptide and tripeptide murein units (uncrosslinked, middle of chain) => N-Acetyl-D-glucosamine(anhydrous)N-Acetylmuramyl-tripeptide + N-Acetyl-D-glucosamine(anhydrous)N-Acetylmuramyl-tetrapeptide in the periplasm. Murein lytic transglycosylase (murein4p3p) (periplasm), no gene assigned.
- N-Acetyl-D-glucosamine(anhydrous)N-Acetylmuramyl-tripeptide + H2O => L-alanine-D-glutamate-meso-2,6-diaminoheptanedioate + N-Acetyl-D-glucosamine(anhydrous)N-Acetylmuramic acid in the periplasm. N-Acetyl-D-glucosamine(anhydrous)N-Acetylmuramyl-tripeptide amidase (periplasm), encoded by CLOINNGCF_002221705_02550.
- L-alanine-D-glutamate-meso-2,6-diaminoheptanedioate [periplasm] + ATP [cytosol] + H2O [cytosol] => L-alanine-D-glutamate-meso-2,6-diaminoheptanedioate [cytosol] + ADP [cytosol] + H+ [cytosol] + Phosphate [cytosol]. Tripeptide (LalaDgluMdap) transport via ABC system (periplasm), encoded by CLOINNGCF_002221705_21940 or (CLOINNGCF_002221705_12485 and CLOINNGCF_002221705_12490 and CLOINNGCF_002221705_12500) or (CLOINNGCF_002221705_10600 and CLOINNGCF_002221705_12485 and CLOINNGCF_002221705_12490 and CLOINNGCF_002221705_12500).

Genes: CLOINNGCF_002221705_21940, CLOINNGCF_002221705_12485, CLOINNGCF_002221705_12490, CLOINNGCF_002221705_12500, CLOINNGCF_002221705_10600, CLOINNGCF_002221705_21765, CLOINNGCF_002221705_02550, CLOINNGCF_002221705_01450, CLOINNGCF_002221705_01435, CLOINNGCF_002221705_17085, CLOINNGCF_002221705_06870, CLOINNGCF_002221705_07075